Cardiolipin Biosynthesis CL(22:6(4Z,7Z,10Z,13Z,16Z,19Z)/18:0/16:1(9Z)/18:2(9Z,12Z)) (SMP0319604)

Organism: Mus musculus
Category: Metabolite Pathway / Metabolic

Summary:
Cardiolipin (CL) is an important component of the inner mitochondrial membrane where it constitutes about 20% of the total lipid composition. It is essential for the optimal function of numerous enzymes that are involved in mitochondrial energy metabolism (Wikipedia). Cardiolipin biosynthesis occurs mainly in the mitochondria, but there also exists an alternative synthesis route for CDP-diacylglycerol that takes place in the endoplasmic reticulum. This second route may supplement this pathway. All membrane-localized enzymes are coloured dark green in the image. First, dihydroxyacetone phosphate (or glycerone phosphate) from glycolysis is used by the cytosolic enzyme glycerol-3-phosphate dehydrogenase [NAD(+)] to synthesize sn-glycerol 3-phosphate. Second, the mitochondrial outer membrane enzyme glycerol-3-phosphate acyltransferase esterifies an acyl-group to the sn-1 position of sn-glycerol 3-phosphate to form 1-acyl-sn-glycerol 3-phosphate (lysophosphatidic acid or LPA). Third, the enzyme 1-acyl-sn-glycerol-3-phosphate acyltransferase converts LPA into phosphatidic acid (PA or 1,2-diacyl-sn-glycerol 3-phosphate) by esterifying an acyl-group to the sn-2 position of the glycerol backbone. PA is then transferred to the inner mitochondrial membrane to continue cardiolipin synthesis. Fourth, magnesium-dependent phosphatidate cytidylyltransferase catalyzes the conversion of PA into CDP-diacylglycerol. Fifth, CDP-diacylglycerol--glycerol-3-phosphate 3-phosphatidyltransferase synthesizes phosphatidylglycerophosphate (PGP). Sixth, phosphatidylglycerophosphatase and protein-tyrosine phosphatase dephosphorylates PGP to form phosphatidylglycerol (PG). Last, cardiolipin synthase catalyzes the synthesis of cardiolipin by transferring a phosphatidyl group from a second CDP-diacylglycerol to PG. It requires a divalent metal cation cofactor.

Reactions among these elements:
1. Dihydroxyacetone phosphate + NADH => Glycerol 3-phosphate + NAD; catalysed by Glycerol-3-phosphate dehydrogenase [NAD(+)], cytoplasmic (Gpd1)
2. Docosahexaenoyl-CoA + Glycerol 3-phosphate => Coenzyme A + LysoPA(22:6(4Z,7Z,10Z,13Z,16Z,19Z)/0:0); catalysed by Glycerol-3-phosphate acyltransferase (Gpam)
3. LysoPA(22:6(4Z,7Z,10Z,13Z,16Z,19Z)/0:0) + Stearoyl-CoA => PA(22:6(4Z,7Z,10Z,13Z,16Z,19Z)/18:0) + Coenzyme A; catalysed by 1-Acyl-sn-glycerol-3-phosphate acyltransferase epsilon (Agpat5)
4. Cytidine triphosphate + PA(22:6(4Z,7Z,10Z,13Z,16Z,19Z)/18:0) => Pyrophosphate + CDP-DG(22:6(4Z,7Z,10Z,13Z,16Z,19Z)/18:0); catalysed by Phosphatidate cytidylyltransferase 2 (Cds2)
5. CDP-DG(22:6(4Z,7Z,10Z,13Z,16Z,19Z)/18:0) + Glycerol 3-phosphate => PGP(22:6(4Z,7Z,10Z,13Z,16Z,19Z)/18:0) + Cytidine monophosphate; catalysed by CDP-diacylglycerol--glycerol-3-phosphate 3-phosphatidyltransferase, mitochondrial (Pgs1)

Proteins:
Glycerol-3-phosphate dehydrogenase [NAD(+)], cytoplasmic (Gpd1, P13707); Glycerol-3-phosphate dehydrogenase [NAD(+)], cytoplasmic (Gpd1, Q5DTS5); 1-Acyl-sn-glycerol-3-phosphate acyltransferase epsilon (Agpat5, Q9D1E8); 1-acyl-sn-glycerol-3-phosphate acyltransferase epsilon (Agpat5, Q8CGN6); Phosphatidate cytidylyltransferase 2 (Cds2, Q99L43); Phosphatidate cytidylyltransferase 2 (Cds2, Q6NSU1); CDP-diacylglycerol--glycerol-3-phosphate 3-phosphatidyltransferase, mitochondrial (Pgs1, Q8BHF7); CDP-diacylglycerol--glycerol-3-phosphate 3-phosphatidyltransferase, mitochondrial (Pgs1, Q8R4R7); Phosphatidylglycerophosphatase and protein-tyrosine phosphatase 1 (Ptpmt1, Q66GT5); Phosphatidylglycerophosphatase and protein-tyrosine phosphatase 1 (Ptpmt1, Q9D622); Glycerol-3-phosphate acyltransferase; Cardiolipin synthase

Genes in the diagram:
Gpam, Crls1

Metabolites:
CDP-DG(16:1(9Z)/18:2(9Z,12Z)); CDP-DG(22:6(4Z,7Z,10Z,13Z,16Z,19Z)/18:0); Coenzyme A; Cytidine monophosphate; Cytidine triphosphate; Dihydroxyacetone phosphate; Docosahexaenoyl-CoA; Glycerol 3-phosphate; Hydrogen Ion; LysoPA(22:6(4Z,7Z,10Z,13Z,16Z,19Z)/0:0); NAD; NADH; PA(22:6(4Z,7Z,10Z,13Z,16Z,19Z)/18:0); PG(16:0/16:0); PGP(22:6(4Z,7Z,10Z,13Z,16Z,19Z)/18:0); Phosphate; Pyrophosphate; Stearoyl-CoA; Water

References:
PMID 3027100, PMID 3755721, PMID 3015943, PMID 1721057, PMID 16682971, PMID 16141072